Aminosugar metabolism in Bacillus subtilis subsp. subtilis str. 168
Subsystem of iBsu1147_modify-checkpoint (tibbdc/ecBSU1), a genome-scale metabolic model of Bacillus subtilis subsp. subtilis str. 168. It holds 4 reactions and 4 genes.
The model file names no subsystems; reactions are grouped by the subsystem or pathway that their identifiers have in BiGG, VMH, KEGG or MetaCyc, so a group may be only a fragment of its pathway.

1. UDP-N-acetylglucosamine 2-epimerase (EC 5.1.3.14) (UAG2EMA)
   H2O + UDP-N-acetyl-D-glucosamine ⇌ N-Acetyl-D-mannosamine + UDP  (cytosol)
   Genes: mnaA

2. N-acetylglucosamine 2-epimerase (ACGAM2E), EC 5.1.3.8
   N-Acetyl-D-glucosamine ⇌ N-Acetyl-D-mannosamine  (cytosol)

3. UDP-glucose 4-epimerase (EC 5.1.3.2);UDP-glucuronate 5'-epimerase (EC 5.1.3.12)(BSU30870) (UAG4Ei)
   UDP-N-acetyl-D-glucosamine ⇌ UDP-N-acetyl-D-galactosamine  (cytosol)
   Genes: galE or ytcB

4. N-Acetylneuraminate cytidylyltransferase (EC 2.7.7.43) (ACNMCT)
   N-Acetylneuraminate + CTP → CMP-N-acetylneuraminate + Pyrophosphate  (cytosol)
   Genes: spsG